A KEGG organism pathway
Organism: Bacillus anthracis A16R (Prokaryotes > Bacteria > Bacilli > Bacillus)
Derived from the reference map by orthology, which does not show that the pathway is active here.

[Genes]
* A16R_37220: DNA polymerase III subunit epsilon [K02342; EC 2.7.7.7]
* A16R_49060: DNA polymerase III subunit alpha [K02337; EC 2.7.7.7]
* polC (A16R_40080): PolC-type DNA polymerase III [K03763; EC 2.7.7.7]
* A16R_00230: DNA polymerase III subunit gamma/tau [K02343; EC 2.7.7.7]
* A16R_00360: DNA polymerase III subunit delta' [K02341; EC 2.7.7.7]
* A16R_46020: DNA polymerase III subunit delta [K02340; EC 2.7.7.7]
* A16R_00020: DNA polymerase III subunit beta [K02338; EC 2.7.7.7]
* A16R_27560: DNA polymerase III subunit beta [K02338; EC 2.7.7.7]
* A16R_10230: replicative DNA helicase [K02314; EC 5.6.2.3]
* A16R_58070: replicative DNA helicase [K02314; EC 5.6.2.3]
* A16R_60310: DNA primase [K02316; EC 2.7.7.101]
* A16R_22270: single-stranded DNA-binding protein [K03111]
* A16R_58120: single-stranded DNA-binding protein [K03111]
* rnhA (A16R_16820): ribonuclease HI [K03469; EC 3.1.26.4]
* A16R_16850: hypothetical protein [K03469; EC 3.1.26.4]
* A16R_40280: ribonuclease HII [K03470; EC 3.1.26.4]
* A16R_48560: ribonuclease HIII [K03471; EC 3.1.26.4]
* A16R_48880: DNA polymerase I [K02335; EC 2.7.7.7]
* ligA (A16R_03470): DNA ligase (NAD(+)) LigA [K01972; EC 6.5.1.2]

The pathway described above: DNA replication - Bacillus anthracis A16R
KEGG pathway banr03030
Class: Genetic Information Processing > Replication and repair
